One subsystem of EMBL GEMs Peptoniphilus coxii DNF00729, a genome-scale metabolic model of Peptoniphilus coxii DNF00729: 82 reactions and 61 genes.
The model file names no subsystems; reactions are grouped by the subsystem or pathway that their identifiers have in BiGG, VMH, KEGG or MetaCyc, so a group may be only a fragment of its pathway.

- 5-amino-1-(5-phospho-D-ribosyl)imidazole + H2O + Nicotinamide adenine dinucleotide -> 4-Amino-2-methyl-5-phosphomethylpyrimidine + 2 Formate + 3 H+ + Nicotinamide adenine dinucleotide - reduced in the cytosol. 4-amino-2-methyl-5-phosphomethylpyrimidine synthetase, encoded by WP_068366151.1.
- 4-Amino-2-methyl-5-phosphomethylpyrimidine + ATP -> 2-Methyl-4-amino-5-hydroxymethylpyrimidine diphosphate + ADP in the cytosol. Phosphomethylpyrimidine kinase (EC 2.7.4.7), encoded by WP_068366348.1.
- 2-Methyl-4-amino-5-hydroxymethylpyrimidine diphosphate + H2O -> 4-Amino-2-methyl-5-phosphomethylpyrimidine + H+ + Phosphate in the cytosol. 2-Methyl-4-amino-5-hydroxymethylpyrimidine diphosphatase, encoded by WP_068369579.1.
- 2-Methyl-4-amino-5-hydroxymethylpyrimidine diphosphate + 4-Methyl-5-(2-phosphoethyl)-thiazole + H+ -> Diphosphate + Thiamin monophosphate in the cytosol. Thiamine-phosphate diphosphorylase (EC 2.5.1.3), encoded by WP_068366154.1 or WP_068366163.1 or WP_068366348.1.
- ATP + Thiamin monophosphate -> ADP + Thiamine diphosphate in the cytosol. Thiamine-phosphate kinase (EC 2.7.4.16), encoded by WP_068369076.1.
- 2 H2O + Thiamine diphosphate -> H+ + 2 Phosphate + Thiamin in the cytosol. Acidphosphatase (EC 3.1.3.2), no gene assigned.
- L-Aspartate + Fumarate -> H+ + Iminoaspartate + Succinate in the cytosol. L-aspartate oxidase (EC 1.5.99), no gene assigned.
- Dihydroxyacetone phosphate + Iminoaspartate -> 2 H2O + Phosphate + Quinolinate in the cytosol. Quinolinate synthase (EC 2.5.1.72), encoded by WP_068367646.1.
- 2 H+ + 5-Phospho-alpha-D-ribose 1-diphosphate + Quinolinate -> CO2 + Nicotinate D-ribonucleotide + Diphosphate in the cytosol. Nicotinate-nucleotide diphosphorylase (carboxylating) (EC 2.4.2.19), encoded by WP_068367648.1.
- Dethiobiotin + 2 Sulfur <-> Biotin + Hydrogen sulfide in the cytosol. Biotin synthase (EC 2.8.1.6), encoded by WP_068367595.1.
- S-Adenosyl-L-methionine + Dethiobiotin + Sulfur -> Biotin + 5'-Deoxyadenosine + H+ + L-Methionine in the cytosol. Biotin synthase (EC 2.8.1.6), encoded by WP_068367656.1.
- 5'-Deoxyadenosine + H2O -> 5'-deoxyribose + Adenine in the cytosol. 5'-deoxyadenosine nuclosidase, no gene assigned.
- D-Ribulose 5-phosphate -> 3,4-dihydroxy-2-butanone 4-phosphate + Formate + H+ in the cytosol. 3,4-Dihydroxy-2-butanone-4-phosphate synthase (EC 4.1.99.12), encoded by WP_068367515.1.
- 4-(1-D-Ribitylamino)-5-aminouracil + 3,4-dihydroxy-2-butanone 4-phosphate -> 6,7-Dimethyl-8-(1-D-ribityl)lumazine + 2 H2O + Phosphate in the cytosol. Riboflavin synthase (EC 2.5.1.78), encoded by WP_068367513.1 or WP_068367517.1 or (WP_068367513.1 and WP_068367517.1).
- 2 6,7-Dimethyl-8-(1-D-ribityl)lumazine -> 4-(1-D-Ribitylamino)-5-aminouracil + Riboflavin in the cytosol. Riboflavin synthase (EC 2.5.1.9), encoded by WP_068367513.1 or WP_068367517.1 or (WP_068367513.1 and WP_068367517.1).
- ATP + Riboflavin -> ADP + FMN + H+ in the cytosol. Riboflavin kinase (EC 2.7.1.26), encoded by WP_068369299.1.
- ATP + FMN + H+ -> Flavin adenine dinucleotide oxidized + Diphosphate in the cytosol. FMN adenylyltransferase (EC 2.7.7.2), encoded by WP_068369299.1.
- 7,8-Dihydrofolate + H+ + Nicotinamide adenine dinucleotide phosphate - reduced <-> Nicotinamide adenine dinucleotide phosphate + 5,6,7,8-Tetrahydrofolate in the cytosol. Dihydrofolate reductase (EC 1.5.1.3), encoded by WP_068368972.1.
- D-Erythrose 4-phosphate + H2O + Nicotinamide adenine dinucleotide <-> 4-Phospho-D-erythronate + 2 H+ + Nicotinamide adenine dinucleotide - reduced in the cytosol. Erythrose 4-phosphate dehydrogenase (EC 1.2.1.72), encoded by WP_068367152.1.
- 4-Phospho-D-erythronate + Nicotinamide adenine dinucleotide <-> H+ + Nicotinamide adenine dinucleotide - reduced + 2-Oxo-3-hydroxy-4-phosphobutanoate in the cytosol. Erythronate 4-phosphate (4per) dehydrogenase (EC 1.1.1.290), no gene assigned.
- L-Glutamate + 2-Oxo-3-hydroxy-4-phosphobutanoate <-> 2-Oxoglutarate + O-Phospho-4-hydroxy-L-threonine in the cytosol. O-Phospho-4-hydroxy-L-threonine:2-oxoglutarate aminotransferase (EC 2.6.1.52), encoded by WP_068368186.1.
- H2O + O-Phospho-4-hydroxy-L-threonine -> 4-Hydroxy-L-threonine + Phosphate in the cytosol. 4-Hydroxy-L-threonine synthase (EC 4.2.3.1), encoded by WP_068367369.1.
- 4-Hydroxy-L-threonine + ATP -> ADP + H+ + O-Phospho-4-hydroxy-L-threonine in the cytosol. 4-Hydroxy-L-threonine kinase (EC 2.7.1), no gene assigned.
- Flavin adenine dinucleotide oxidized + H+ + Nicotinamide adenine dinucleotide - reduced -> Flavin adenine dinucleotide reduced + Nicotinamide adenine dinucleotide in the cytosol. FAD reductase (EC 1.5.1.45), encoded by WP_068366157.1.
- Oxidized glutathione + H+ + Nicotinamide adenine dinucleotide phosphate - reduced <-> 2 Reduced glutathione + Nicotinamide adenine dinucleotide phosphate in the cytosol. Glutathione oxidoreductase (EC 1.8.1.7), encoded by WP_083508449.1.
- GTP + 3 H2O -> 2,5-Diamino-6-(ribosylamino)-4-(3H)-pyrimidinone 5'-phosphate + Formate + 2 H+ + Diphosphate in the cytosol. GTP cyclohydrolase II (25drapp) (EC 3.5.4.25), no gene assigned.
- 2,5-Diamino-6-(ribosylamino)-4-(3H)-pyrimidinone 5'-phosphate + H+ + H2O -> 5-Amino-6-(5'-phosphoribosylamino)uracil + Ammonium in the cytosol. Diaminohydroxyphosphoribosylaminopryrimidine deaminase (25drapp) (EC 3.5.4.26), encoded by WP_083508500.1.
- 5-Amino-6-(5'-phosphoribosylamino)uracil + H+ + Nicotinamide adenine dinucleotide phosphate - reduced -> 5-Amino-6-(5'-phosphoribitylamino)uracil + Nicotinamide adenine dinucleotide phosphate in the cytosol. 5-amino-6-(5-phosphoribosylamino)uracil reductase (EC 1.1.1.193), encoded by WP_083508500.1 or (WP_068367513.1 and WP_068367517.1).
- 5-Amino-6-(5'-phosphoribitylamino)uracil + H2O -> 4-(1-D-Ribitylamino)-5-aminouracil + Phosphate in the cytosol. Pyrimidine phosphatase (EC 3.1.3.-), encoded by WP_068367513.1 and WP_068367517.1.
- ATP + GTP -> AMP + Guanosine 3'-diphosphate 5'-triphosphate + H+ in the cytosol. GTP diphosphokinase (EC 2.7.6.5), encoded by WP_068369156.1 or WP_068369998.1.
- Guanosine 3'-diphosphate 5'-triphosphate + H2O -> H+ + Phosphate + Guanosine 3',5'-bis(diphosphate) in the cytosol. Guanosine-5'-triphosphate,3'-diphosphate diphosphatase (EC 3.6.1.40), encoded by WP_068367076.1.
- H2O + Guanosine 3',5'-bis(diphosphate) -> GDP + Diphosphate in the cytosol. Guanosine-3',5'-bis(diphosphate) 3'-diphosphatase (EC 3.1.7.2), no gene assigned.
- 4-Methyl-5-(2-hydroxyethyl)-thiazole + ATP -> 4-Methyl-5-(2-phosphoethyl)-thiazole + ADP + H+ in the cytosol. Hydroxyethylthiazole kinase (EC 2.7.1.50), encoded by WP_068366157.1.
- 4-Amino-5-hydroxymethyl-2-methylpyrimidine + ATP -> 4-Amino-2-methyl-5-phosphomethylpyrimidine + ADP + H+ in the cytosol. Hydroxymethylpyrimidine kinase (ATP) (EC 2.7.1.49), encoded by WP_068366348.1.
- 3-Methyl-2-oxobutanoate + H2O + 5,10-Methylenetetrahydrofolate -> 2-Dehydropantoate + 5,6,7,8-Tetrahydrofolate in the cytosol. 3-methyl-2-oxobutanoate hydroxymethyltransferase (EC 2.1.2.11), encoded by WP_068368348.1.
- 2-Dehydropantoate + H+ + Nicotinamide adenine dinucleotide phosphate - reduced -> Nicotinamide adenine dinucleotide phosphate + (R)-Pantoate in the cytosol. 2-dehydropantoate 2-reductase (EC 1.1.1.169), encoded by WP_068368656.1.
- Beta-Alanine + ATP + (R)-Pantoate -> AMP + H+ + (R)-Pantothenate + Diphosphate in the cytosol. Pantothenate synthase (EC 6.3.2.1), encoded by WP_068368350.1.
- ATP + (R)-Pantothenate -> D-4'-Phosphopantothenate + ADP + H+ in the cytosol. Pantothenate kinase (EC 2.7.1.33), encoded by WP_068366139.1 or WP_068367820.1.
- D-4'-Phosphopantothenate + CTP + L-Cysteine -> N-((R)-4-Phosphopantothenoyl)-L-cysteine + CMP + H+ + Diphosphate in the cytosol. Phosphopantothenate-cysteine ligase (EC 6.3.2.5), encoded by WP_068369441.1.
- N-((R)-4-Phosphopantothenoyl)-L-cysteine + H+ -> CO2 + Pantetheine 4'-phosphate in the cytosol. Phosphopantothenoylcysteine decarboxylase (EC 4.1.1.36), encoded by WP_068369441.1.
- ATP + H+ + Pantetheine 4'-phosphate -> Dephospho-CoA + Diphosphate in the cytosol. Pantetheine-phosphate adenylyltransferase (EC 2.7.7.3), encoded by WP_068369376.1.
- ATP + Dephospho-CoA -> ADP + Coenzyme A + H+ in the cytosol. Dephospho-CoA kinase (EC 2.7.1.24), encoded by WP_083508587.1.
- H2O + Nicotinamide adenine dinucleotide -> AMP + 2 H+ + NMN in the cytosol. NAD diphosphatase (EC 3.6.1.9), encoded by WP_068367905.1.
- ATP + Nicotinamide adenine dinucleotide -> ADP + H+ + Nicotinamide adenine dinucleotide phosphate in the cytosol. NAD kinase (EC 2.7.1.23), encoded by WP_068366277.1.
- ATP + Deamino-NAD+ + Ammonium -> AMP + H+ + Nicotinamide adenine dinucleotide + Diphosphate in the cytosol. NAD synthase (nh3) (EC 6.3.1.5), encoded by WP_068367876.1.
- H2O + Nicotinamide -> Nicotinate + Ammonium in the cytosol. Nicotinamidase (EC 3.5.1.19), encoded by WP_068367937.1 or WP_068368066.1.
- O-Succinylbenzoyl-CoA -> Coenzyme A + 1,4-Dihydroxy-2-naphthoate in the cytosol. Naphthoate synthase (EC 4.1.3.36), no gene assigned.
- 1,4-Dihydroxy-2-naphthoate + H+ + All-trans-Octaprenyl diphosphate -> 2-Demethylmenaquinol 8 + CO2 + Diphosphate in the cytosol. 1,4-dihydroxy-2-naphthoate octaprenyltransferase (EC 2.5.1.74), no gene assigned.
- 2-Demethylmenaquinol 8 + S-Adenosyl-L-methionine -> S-Adenosyl-L-homocysteine + H+ + Menaquinol 8 in the cytosol. S-adenosylmethione:2-demthylmenaquinole methyltransferase (menaquinone 8) (EC 2.1.1.163), encoded by WP_068366911.1.
- D-Alanine + Pyridoxal 5'-phosphate -> Pyridoxamine 5'-phosphate + Pyruvate in the cytosol. D-alanine transaminase, encoded by WP_068369631.1.
- H2O + O2 + Pyridoxamine 5'-phosphate -> Hydrogen peroxide + Ammonium + Pyridoxal 5'-phosphate in the cytosol. Pyridoxamine 5'-phosphate oxidase (EC 1.4.3.5), no gene assigned.
- L-Alanine + Pyridoxal 5'-phosphate -> Pyridoxamine 5'-phosphate + Pyruvate in the cytosol. Alanine transaminase, encoded by WP_068369631.1.
- Glyceraldehyde 3-phosphate + H+ + Pyruvate -> CO2 + 1-deoxy-D-xylulose 5-phosphate in the cytosol. 1-deoxy-D-xylulose 5-phosphate synthase (EC 2.2.1.7), no gene assigned.
- 1-deoxy-D-xylulose 5-phosphate + H+ + Nicotinamide adenine dinucleotide phosphate - reduced -> 2-C-methyl-D-erythritol 4-phosphate + Nicotinamide adenine dinucleotide phosphate in the cytosol. 1-deoxy-D-xylulose reductoisomerase (EC 1.1.1.267), no gene assigned.
- 2-C-methyl-D-erythritol 4-phosphate + CTP + H+ -> 4-(cytidine 5'-diphospho)-2-C-methyl-D-erythritol + Diphosphate in the cytosol. 2-C-methyl-D-erythritol 4-phosphate cytidylyltransferase (EC 2.7.7.60), encoded by WP_068369195.1.
- 4-(cytidine 5'-diphospho)-2-C-methyl-D-erythritol + ATP -> 2-phospho-4-(cytidine 5'-diphospho)-2-C-methyl-D-erythritol + ADP + H+ in the cytosol. 4-(cytidine 5'-diphospho)-2-C-methyl-D-erythritol kinase (EC 2.7.1.148), encoded by WP_068368668.1.
- 2-phospho-4-(cytidine 5'-diphospho)-2-C-methyl-D-erythritol -> 2-C-methyl-D-erythritol 2,4-cyclodiphosphate + CMP in the cytosol. 2-C-methyl-D-erythritol 2,4-cyclodiphosphate synthase (EC 4.6.1.12), encoded by WP_068369198.1.
- 2-C-methyl-D-erythritol 2,4-cyclodiphosphate + Nicotinamide adenine dinucleotide - reduced -> 1-hydroxy-2-methyl-2-(E)-butenyl 4-diphosphate + H2O + Nicotinamide adenine dinucleotide in the cytosol. 2C-methyl-D-erythritol 2,4 cyclodiphosphate dehydratase, encoded by WP_068369329.1.
- H+ + 1-hydroxy-2-methyl-2-(E)-butenyl 4-diphosphate + Nicotinamide adenine dinucleotide - reduced -> Dimethylallyl diphosphate + H2O + Nicotinamide adenine dinucleotide in the cytosol. 1-hydroxy-2-methyl-2-(E)-butenyl 4-diphosphate reductase (dmpp) (EC 1.17.1.2), encoded by WP_083508574.1.
- Dimethylallyl diphosphate + Isopentenyl diphosphate -> Geranyl diphosphate + Diphosphate in the cytosol. Dimethylallyltranstransferase (EC 2.5.1.1), encoded by WP_083508576.1.
- Geranyl diphosphate + Isopentenyl diphosphate -> Farnesyl diphosphate + Diphosphate in the cytosol. Geranyltranstransferase (EC 2.5.1.10), encoded by WP_083508576.1.
- Farnesyl diphosphate + 5 Isopentenyl diphosphate -> All-trans-Octaprenyl diphosphate + 5 Diphosphate in the cytosol. Octaprenyl pyrophosphate synthase (EC 2.5.1.90), no gene assigned.
- Farnesyl diphosphate + 8 Isopentenyl diphosphate -> 8 Diphosphate + Undecaprenyl diphosphate in the cytosol. Undecaprenyl diphosphate synthase (EC 2.5.1, 2.5.1.31, 2.5.1.), encoded by WP_068369338.1.
- Isopentenyl diphosphate <-> Dimethylallyl diphosphate in the cytosol. Isopentenyl-diphosphate D-isomerase (EC 5.3.3.2), encoded by WP_068369026.1.
- H+ + 1-hydroxy-2-methyl-2-(E)-butenyl 4-diphosphate + Nicotinamide adenine dinucleotide - reduced -> H2O + Isopentenyl diphosphate + Nicotinamide adenine dinucleotide in the cytosol. 1-hydroxy-2-methyl-2-(E)-butenyl 4-diphosphate reductase (ipdp) (EC 1.17.1.2), encoded by WP_083508574.1.
- ATP + L-Cysteine + 1-deoxy-D-xylulose 5-phosphate + L-Tyrosine -> 4-Methyl-5-(2-phosphoethyl)-thiazole + L-Alanine + AMP + CO2 + H+ + H2O + Diphosphate + 4-Hydroxy-benzyl alcohol in the cytosol. Thiazole phosphate synthesis, encoded by WP_068366169.1 or WP_068367431.1 or (WP_068367573.1 and WP_083508448.1).
- H2O + Pyridoxal 5'-phosphate -> Phosphate + Pyridoxal in the cytosol. Pyridoxal 5-phosphate phosphatase (EC 3.1.3.74), encoded by WP_068369579.1.
- ATP + Pyridoxal -> ADP + H+ + Pyridoxal 5'-phosphate in the cytosol. Pyridoxal kinase (EC 2.7.1.35), no gene assigned.
- [2Fe-2S] iron-sulfur cluster + S-Adenosyl-L-methionine + Dethiobiotin -> [2Fe-1S] desulfurated iron-sulfur cluster + Biotin + 5'-Deoxyadenosine + H+ + L-Methionine in the cytosol. Biotin synthase, encoded by WP_068367656.1.
- [2Fe-1S] desulfurated iron-sulfur cluster + IscS with bound sulfur + IscU scaffold protein -> 4 H+ + IscS sulfur acceptor protein + IscU with bound [2Fe-2S] cluster in the cytosol. ISC [2Fe-2S] regeneration, encoded by (WP_068366012.1 and WP_068366609.1) or (WP_068366012.1 and WP_068367575.1).
- L-Cysteine + IscS sulfur acceptor protein -> L-Alanine + IscS with bound sulfur in the cytosol. ISC Cysteine desulfuration, encoded by WP_068366609.1 or WP_068367575.1.
- 4 H+ + IscU with bound [2Fe-2S] cluster -> [2Fe-2S] iron-sulfur cluster + IscU scaffold protein in the cytosol. ISC [2Fe-2S] Transfer, encoded by (WP_068366012.1 and WP_068366609.1) or (WP_068366012.1 and WP_068367575.1).
- Coproporphyrinogen III + 2 H+ + O2 -> 2 CO2 + 2 H2O + Protoporphyrinogen IX in the cytosol. Coproporphyrinogen oxidase (O2 required) (EC 1.3.3.3), encoded by WP_068367351.1 or WP_068369164.1.
- 1.5 O2 + Protoporphyrinogen IX -> 3 H2O + Protoporphyrin in the cytosol. Protoporphyrinogen oxidase (aerobic) (EC 1.3.3.4), encoded by WP_068369217.1.
- Fe2+ + Protoporphyrin -> 2 H+ + Protoheme in the cytosol. Ferrochelatase (EC 4.99.1.1), no gene assigned.
- L-Glutamate 1-semialdehyde <-> 5-Amino-4-oxopentanoate in the cytosol. Glutamate-1-semialdehyde aminotransferase (EC 5.4.3.8), no gene assigned.
- 2 5-Amino-4-oxopentanoate -> H+ + 2 H2O + Porphobilinogen in the cytosol. Porphobilinogen synthase (EC 4.2.1.24), encoded by WP_068367922.1.
- H2O + 4 Porphobilinogen -> Hydroxymethylbilane + 4 Ammonium in the cytosol. Hydroxymethylbilane synthase (EC 4.3.1.8), encoded by WP_083508518.1.
- Hydroxymethylbilane -> H2O + Uroporphyrinogen III in the cytosol. Uroporphyrinogen-III synthase (EC 4.2.1.75), encoded by WP_068367918.1.
- 4 H+ + Uroporphyrinogen III -> 4 CO2 + Coproporphyrinogen III in the cytosol. Uroporphyrinogen decarboxylase (uroporphyrinogen III) (EC 4.1.1.37), no gene assigned.
- L-Glutamyl-tRNA(Glu) + H+ + Nicotinamide adenine dinucleotide phosphate - reduced -> L-Glutamate 1-semialdehyde + Nicotinamide adenine dinucleotide phosphate + TRNA (Glu) in the cytosol. Glutamyl-tRNA reductase (EC 1.2.1.70), no gene assigned.
- ATP + L-Glutamate + TRNA (Glu) -> AMP + L-Glutamyl-tRNA(Glu) + Diphosphate in the cytosol. Glutamyl-tRNA synthetase (EC 6.1.1.24), encoded by WP_068368284.1.

Subsystem: Cofactor and Prosthetic Group Biosynthesis